One subsystem of AGORA2 Bifidobacterium longum longum BBMN68, a genome-scale metabolic model of Bifidobacterium longum longum BBMN68, version 2.01: 12 reactions and 16 genes.

- D-Erythrose 4-phosphate + H2O + Phosphoenolpyruvate => 2-Dehydro-3-deoxy-D-arabino-heptonate 7-phosphate + phosphate in the cytosol. 3-deoxy-D-arabino-heptulosonate 7-phosphate synthetase (EC 4.1.2.15), encoded by 890402.8.peg.1119 or 890402.8.peg.1117.
- 2-Dehydro-3-deoxy-D-arabino-heptonate 7-phosphate => 3-Dehydroquinate + phosphate in the cytosol. 3-dehydroquinate synthase (EC 4.2.3.4), encoded by 890402.8.peg.635.
- 3-Dehydroquinate => 3-Dehydroshikimate + H2O in the cytosol. 3-dehydroquinate dehydratase, irreversible (EC 4.2.1.10), encoded by 890402.8.peg.634.
- 3-Dehydroshikimate + H+ + NADPH <=> NADP+ + Shikimate in the cytosol. shikimate dehydrogenase (EC 1.1.1.25), encoded by 890402.8.peg.408.
- ATP + Shikimate => ADP + H+ + Shikimate 5-phosphate in the cytosol. shikimate kinase (EC 2.7.1.71), encoded by 890402.3.632_1.peg.
- Phosphoenolpyruvate + Shikimate 5-phosphate <=> 5-O-(1-Carboxyvinyl)-3-phosphoshikimate + phosphate in the cytosol. 3-phosphoshikimate 1-carboxyvinyltransferase (EC 2.5.1.19), encoded by 890402.3.749_6.peg.
- 5-O-(1-Carboxyvinyl)-3-phosphoshikimate => chorismate + phosphate in the cytosol. chorismate synthase (EC 4.2.3.5), encoded by 890402.3.633_9.peg.
- chorismate => Prephenate in the cytosol. chorismate mutase (EC 5.4.99.5), encoded by 890402.3.1172_10.peg.
- L-Arogenate + Oxaloacetate <=> L-aspartate + Prephenate in the cytosol. L-arogenate:2-oxoglutarate aminotransferase (EC 2.6.1.57), encoded by 890402.3.1399_21.peg or 890402.3.1404_21.peg or 890402.3.1599_21.peg or 890402.3.1838_21.peg or 890402.3.191_20.peg or 890402.3.539_16_21.peg or 890402.3.539_16_21.peg.
- H+ + Prephenate => CO2 + H2O + keto-phenylpyruvate in the cytosol. prephenate dehydratase (EC 4.2.1.51), encoded by 890402.3.283_13.peg.
- 2-Oxoglutarate + L-phenylalanine <=> L-glutamate + keto-phenylpyruvate in the cytosol. Phenylalanine Transaminase (EC 2.6.1.1, 2.6.1.42, 2.6.1.5, 2.6.1.57, 2.6.1.58, 2.6.1.9), encoded by 890402.3.1399_21.peg or 890402.3.1404_21.peg or 890402.3.1599_21.peg or 890402.3.1838_21.peg or 890402.3.191_20.peg or 890402.3.539_16_21.peg or 890402.3.539_16_21.peg.
- H+ + L-phenylalanine => CO2 + 2-phenylethanamine in the cytosol. L-Phenylalanine Carboxy-Lyase (EC 4.1.1.28, 4.1.1.53), no gene assigned.

Genes: 890402.3.1172_10.peg, 890402.3.633_9.peg, 890402.8.peg.1119, 890402.8.peg.1117, 890402.8.peg.635, 890402.8.peg.634, 890402.3.1399_21.peg, 890402.3.1404_21.peg, 890402.3.1599_21.peg, 890402.3.1838_21.peg, 890402.3.191_20.peg, 890402.3.539_16_21.peg, 890402.3.283_13.peg, 890402.3.749_6.peg, 890402.8.peg.408, 890402.3.632_1.peg

Subsystem: Phenylalanine metabolism